EMBL GEMs Lactobacillus agilis La3: genome-scale metabolic model of Lactobacillus agilis La3
Built automatically with CarveMe from the RefSeq genome (Machado et al. 2018, PMID 30192979).

The model has 1140 reactions, 858 metabolites and 426 genes. Metabolites by compartment: cytosol 607, extracellular space 149, periplasm 102.
The model file names no subsystems; reactions are grouped by the subsystem or pathway that their identifiers have in BiGG, VMH, KEGG or MetaCyc, so a group may be only a fragment of its pathway.

Subsystems (reactions, genes):
- Exchange and demand reactions: 149, 0
- Cell Envelope Biosynthesis: 115, 36
- Glycerophospholipid metabolism: 80, 9
- Transport: 75, 61
- Transport, Inner Membrane: 71, 17
- Cofactor and Prosthetic Group Biosynthesis: 68, 43
- Transport, Outer Membrane Porin: 61, 3
- Nucleotide Salvage Pathway: 60, 36
- Alternate Carbon Metabolism: 57, 41
- Transport, extracellular: 33, 19
- Membrane Lipid Metabolism: 29, 10
- Purine and Pyrimidine Biosynthesis: 21, 20
- Glycolysis / Gluconeogenesis: 21, 27
- Arginine and proline metabolism: 18, 16
- Methionine Metabolism: 17, 9
- Threonine and Lysine Metabolism: 12, 10
- Amino acids and related molecules: 11, 10
- Cysteine Metabolism: 10, 8
- Carbohydrates and related molecules: 10, 6
- Inorganic Ion Transport and Metabolism: 10, 6
- Valine, leucine, and isoleucine metabolism: 9, 1
- Nucleotides and nucleic acids: 9, 6
- Folate Metabolism: 9, 5
- Pentose phosphate pathway: 9, 6
- Reactions with no subsystem: 8, 6
- Histidine metabolism: 8, 11
- Glycine and Serine Metabolism: 8, 7
- Citric Acid Cycle: 7, 3
- Oxidative Phosphorylation: 7, 9
- Pyruvate metabolism: 6, 6
- Sterol Biosynthesis: 6, 3
- Butanoate metabolism: 5, 3
- Alanine and Aspartate Metabolism: 5, 8
- Murein Recycling: 4, 1
- Transport, Outer Membrane: 4, 2
- Fatty Acid Metabolism: 4, 0
- Tyrosine, Tryptophan, and Phenylalanine Metabolism: 4, 3
- Anaplerotic Reactions: 4, 4
- Lipopolysaccharide Biosynthesis / Recycling: 4, 0
- Nucleotide Metabolism: 3, 3
- TCA cycle: 3, 2
- Methylglyoxal Metabolism: 3, 3
- ATP-driven transport: 3, 4
- Starch and sucrose metabolism: 3, 3
- Glycine, serine and threonine metabolism: 3, 0
- Membrane bioenergetics: 3, 4
- Pyrimidine metabolism: 3, 2
- Polyprenyl Metabolism: 3, 1
- Energy Metabolism: 3, 1
- Murein Biosynthesis: 3, 3
- NAD Metabolism: 3, 1
- Nitrogen metabolism: 3, 0
- Amino Acid Metabolism: 3, 1
- Purine metabolism: 2, 0
- Aromatic Compound degradation: 2, 1
- Folate biosynthesis: 2, 0
- Putative Transporters: 2, 1
- Glutamate metabolism: 2, 2
- Biomass and maintenance functions: 2, 3
- Pentose and glucuronate interconversions: 2, 1
- Glycine, serine, alanine, and threonine metabolism: 2, 1
- Ubiquinone and other terpenoid-quinone biosynthesis: 1, 0
- Benzoate degradation: 1, 1
- Carbohydrate Metabolism: 1, 1
- Pyruvate Met: 1, 1
- Nucleotides: 1, 1
- Purine metabolism (De novo): 1, 2
- Stickland Reaction: 1, 1
- Redox Metabolism: 1, 1
- ARG transport: 1, 0
- Transport, ABC system: 1, 0
- Alternate Carbon and Nitrogen source, Amines and Polyamines Metabolism: 1, 1
- Secondary transporters: 1, 0
- Phenylacetyl-CoA pathway: 1, 0
- Fructose and mannose metabolism: 1, 1
- Phosphate and sulfur: 1, 0
- One carbon pool by folate: 1, 0
- Glycerolipid metabolism: 1, 0
- Glyoxylate Metabolism: 1, 1
- Glyoxylate and dicarboxylate metabolism: 1, 0
- Calvin cycle/Pentose phosphate pathway: 1, 0
- Central Metabolism: 1, 1
- Nicotinate and nicotinamide metabolism: 1, 1
- Phenylalanine metabolism: 1, 0
- Vitamins and Cofactor Biosynthesis: 1, 1
- Galactose metabolism: 1, 1
- Raffinose Metabolism: 1, 2
- Alternate Carbon source: 1, 1
- Alanine, aspartate and glutamate metabolism: 1, 0
- Oxidoreduction of electron transfer metabolites: 1, 0
- FUM transport: 1, 0
- Lipopolysaccharide biosynthesis: 1, 1
- Aminosugar metabolism: 1, 1
- UREA CYCLE: 1, 0
- Aromatic Compounds Degradation, Toluene Pathway: 1, 0

Biomass reaction Biomass reaction: 0.000215957 10-Formyltetrahydrofolate + 0.497466 L-Alanine + 0.000215957 S-Adenosyl-L-methionine + 0.286451 L-Arginine + 0.233442 L-Asparagine + 0.233442 L-Aspartate + 52.4155 ATP + 0.00504062 Calcium + 0.00504062 Chloride + 0.000557809 Coenzyme A + 9.68419e-05 Co2+ + 0.129292 CTP + 0.000686609 Cu2+ + 0.0886878 L-Cysteine + 0.0253397 DATP + 0.0261638 DCTP + 0.0261638 DGTP + 0.0253397 DTTP + 0.000215957 Flavin adenine dinucleotide oxidized + 0.00650293 Fe2+ + 0.00756142 Fe3+ + 0.254849 L-Glutamine + 0.254849 L-Glutamate + 0.59329 Glycine + 0.208303 GTP + 47.0666 H2O + 0.0917461 L-Histidine + 0.281354 L-Isoleucine + 0.189029 Potassium + 0.436303 L-Leucine + 0.332324 L-Lysine + 0.148832 L-Methionine + 0.00840103 Magnesium + 0.000215957 5,10-Methylenetetrahydrofolate + 0.000669178 Mn2+ + 9.68419e-05 Menaquinol 8 + 0.00177318 Nicotinamide adenine dinucleotide + 0.000432883 Nicotinamide adenine dinucleotide phosphate + 0.179414 L-Phenylalanine + 0.214074 L-Proline + 0.000215957 Pyridoxal 5'-phosphate + 0.000215957 Riboflavin + 0.208977 L-Serine + 0.004201 Sulfate + 0.000215957 5,6,7,8-Tetrahydrofolate + 0.000215957 Thiamine diphosphate + 0.245675 L-Threonine + 0.0550478 L-Tryptophan + 0.133541 L-Tyrosine + 0.0968419 Undecaprenyl-diphospho-N-acetylmuramoyl-(N-acetylglucosamine)-L-ala-D-glu-meso-2,6-diaminopimeloyl-D-ala-D-ala + 0.139553 UTP + 0.409798 L-Valine + 0.000330231 Zinc => 52.2462 ADP + 52.2462 H+ + 52.242 Phosphate + 0.749462 Diphosphate